One subsystem of Gut microbiome atlas model msp_0195, a genome-scale metabolic model of Desulfovibrio piger (metagenomic species pangenome msp_0195): 3 reactions.
The model file names no subsystems; reactions are grouped by the subsystem or pathway that their identifiers have in BiGG, VMH, KEGG or MetaCyc, so a group may be only a fragment of its pathway.

1. rxn07679, EC 4.2.1.17, 4.2.1.74
   H2O + trans-2-Enoyl-OPC8-CoA → 3-Hydroxy-OPC8-CoA  (cytosol)

2. rxn07683, EC 4.2.1.17, 4.2.1.74
   H2O + trans-2-Enoyl-OPC6-CoA → 3-Hydroxy-OPC6-CoA  (cytosol)

3. rxn07687, EC 4.2.1.17, 4.2.1.74
   H2O + trans-2-Enoyl-OPC4-CoA → 3-Hydroxy-OPC4-CoA  (cytosol)

Subsystem: alpha-Linolenic acid metabolism